Vitamin B6 metabolism in an organism or community that the file does not name
Subsystem of SRR9222262.asm1 (Gibbons-Lab/2021_microbiome_course_data), a genome-scale metabolic model of an organism or community that the file does not name. It holds 3 reactions and 2 genes.
The model file names no subsystems; reactions are grouped by the subsystem or pathway that their identifiers have in BiGG, VMH, KEGG or MetaCyc, so a group may be only a fragment of its pathway.

1. Pyridoxamine-pyruvic transaminase
   Pyridoxamine + Pyruvate <=> L-Alanine + Pyridoxal  (cytosol)

2. Pyridoxine:NADP+ 4-oxidoreductase, EC 1.1.1.65
   H+ + Nicotinamide adenine dinucleotide phosphate - reduced + Pyridoxal => Nicotinamide adenine dinucleotide phosphate + Pyridoxine  (cytosol)
   Genes: k141_59_150
   Rhea 16129, 16130; KEGG R01708; MetaNetX MNXR103366

3. Pyridoxine oxidase, EC 1.1.3.12, 1.4.3.5
   O2 + Pyridoxine => Hydrogen peroxide + Pyridoxal  (cytosol)
   Genes: k141_37_26
   Rhea 15033, 15034; KEGG R01711; MetaNetX MNXR103363